One subsystem of AGORA2 Yersinia pseudotuberculosis B 7195, a genome-scale metabolic model of Yersinia pseudotuberculosis B 7195, version 2.01: 26 reactions and 20 genes.

1. S-Adenosyl-L-methionine:zymosterol C-methyltransferase
   S-Adenosyl-L-methionine + zymosterol <=> S-Adenosyl-L-homocysteine + Fecosterol + H+  (cytosol)
   Genes: WP_038822930.1 or QZ51_RS11990

2. S-Adenosyl-L-methionine: Cycloartenol Methyltransferase
   S-Adenosyl-L-methionine + Cycloartenol <=> 24-Methylenecycloartanol + S-Adenosyl-L-homocysteine + H+  (cytosol)
   Genes: QZ51_RS11990 or WP_038822930.1

3. S-Adenosyl-L-methionine:cytochrome-c-L-lysine N6-methyltransferase
   Protein N6,N6-dimethyl-L-lysine + S-Adenosyl-L-methionine <=> Protein N6,N6,N6-trimethyl-L-lysine + S-Adenosyl-L-homocysteine  (cytosol)
   Genes: QZ51_RS07860

4. S-Adenosyl-L-methionine:calmodulin-L-lysine N6-methyltransferase
   S-Adenosyl-L-methionine + Calmodulin L-lysine <=> S-Adenosyl-L-homocysteine + Calmodulin N6-methyl-L-lysine + H+  (cytosol)
   Genes: QZ51_RS07860

5. S-adenosyl-L-methionine:16-methoxy-2,3-dihydro-3-hydroxytabersonine N-methyltransferase
   16-Methoxy-2,3-dihydro-3-hydroxytabersonine + S-Adenosyl-L-methionine <=> S-Adenosyl-L-homocysteine + Deacetoxyvindoline + H+  (cytosol)
   Genes: panB [WP_012304571.1] or QZ51_RS13015

6. S-Adenosyl-L-methionine:5,7,4-trihydroxyflavone 4-O-methyltransferase
   S-Adenosyl-L-methionine + Apigenin <=> Acacetin + S-Adenosyl-L-homocysteine + H+  (cytosol)
   Genes: QZ51_RS20855 or WP_002210940.1

7. 2,7-dihydroxy-4-methoxyisoflavanone hydro-lyase
   2,7-Dihydroxy-4-methoxyisoflavanone <=> Formononetin + H2O  (cytosol)
   Genes: EL213_RS15925 [WP_011191831.1]

8. Malonyl-CoA:flavonol-3-O-beta-D-glucoside malonyltransferase
   Flavonol 3-O-D-glucoside + Malonyl-CoA <=> CoA + Flavonol 3-O-(6-O-malonyl-beta-D-glucoside)  (cytosol)
   Genes: aceF [WP_011191743.1]

9. malonyl-CoA:flavonol-3-O-beta-D-glucoside 6-O-malonyltransferase
   Isotrifoliin + Malonyl-CoA <=> CoA + Quercetin 3-O-malonylglucoside  (cytosol)
   Genes: aceF [WP_011191743.1]

10. hydroxycinnamoyl-CoA:anthocyanidin 3,5-diglucoside 5-O-glucoside-6-O-hydroxycinnamoyltransferase
   Caffeoyl-CoA + Pelargonidin 3,5-di-beta-D-glucoside <=> CoA + H+ + Pelargonidin 3-glucoside 5-caffeoylglucoside  (cytosol)
   Genes: QZ51_RS02435

11. hydroxycinnamoyl-CoA:anthocyanidin 3,5-diglucoside 5-O-glucoside-6-O-hydroxycinnamoyltransferase
   Caffeoyl-CoA + Delphinidin 3,5-diglucoside <=> CoA + Delphinidin 3-glucoside 5-caffoyl-glucoside + H+  (cytosol)
   Genes: QZ51_RS02435

12. hydroxycinnamoyl-CoA:anthocyanidin 3,5-diglucoside 5-O-glucoside-6-O-hydroxycinnamoyltransferase
   4-coumaroyl-CoA(4-) + Pelargonidin 3,5-di-beta-D-glucoside <=> Pelargonidin 3-O-beta-D-glucoside 5-O-(6-coumaroyl-beta-D-glucoside) + CoA  (cytosol)
   Genes: QZ51_RS02435

13. hydroxycinnamoyl-CoA:anthocyanidin 3,5-diglucoside 5-O-glucoside-6-O-hydroxycinnamoyltransferase
   4-coumaroyl-CoA(4-) + Delphinidin 3,5-diglucoside <=> Delphinidin 3-O-beta-D-glucoside 5-O-(6-coumaroyl-beta-D-glucoside) + CoA  (cytosol)
   Genes: QZ51_RS02435

14. hydroxycinnamoyl-CoA:anthocyanidin 3,5-diglucoside 5-O-glucoside-6-O-hydroxycinnamoyltransferase
   Caffeoyl-CoA + Cyanin <=> Cyanidin 3-glucoside 5-caffeoylglucoside + CoA + H+  (cytosol)
   Genes: QZ51_RS02435

15. hydroxycinnamoyl-CoA:anthocyanidin 3,5-diglucoside 5-O-glucoside-6-O-hydroxycinnamoyltransferase
   4-coumaroyl-CoA(4-) + Cyanin <=> Cyanidin 3-O-beta-D-glucoside 5-O-(6-coumaroyl-beta-D-glucoside) + CoA  (cytosol)
   Genes: QZ51_RS02435

16. 2-hydroxy-2,3-dihydrogenistein hydro-lyase (genistein-forming)
   2-Hydroxy-2,3-dihydrogenistein <=> Genistein + H2O  (cytosol)
   Genes: EL213_RS15925 [WP_011191831.1]

17. Malonyl-CoA:anthranilate N-malonyltransferase
   anthranilate + Malonyl-CoA <=> CoA + N-Malonylanthranilate  (cytosol)
   Genes: WP_011192864.1 or QZ51_RS05685

18. (R)-mandelate:NAD+ 2-oxidoreductase
   NAD+ + (R)-Mandelate <=> Benzoylformate + H+ + NADH  (cytosol)
   Genes: EL213_RS06985 [WP_002209726.1] or asd [WP_002209507.1] or QZ51_RS02825

19. quercetin:oxygen 2,3-oxidoreductase (decyclizing)
   O2 + Quercetin <=> 2-Protocatechoylphloroglucinolcarboxylate + carbon monoxide  (cytosol)
   Genes: WP_032466394.1 or EL213_RS00785 [WP_002209515.1]

20. (R)-(+)-Citronellal:NAD+ Oxidoreductase
   H2O + NAD+ + (R)-(+)-Citronellal <=> Citronellate + 2 H+ + NADH  (cytosol)
   Genes: EL213_RS06985 [WP_002209726.1] or asd [WP_002209507.1] or QZ51_RS02825

21. (S)-(-)-Citronellal:NAD+ Oxidoreductase
   H2O + NAD+ + (S)-3,7-Dimethyloct-6-enal <=> Citronellate + 2 H+ + NADH  (cytosol)
   Genes: QZ51_RS02825 or EL213_RS06985 [WP_002209726.1] or asd [WP_002209507.1]

22. 2,7,4-trihydroxyisoflavanone hydro-lyase (daidzein-forming)
   2,7,4-Trihydroxyisoflavanone <=> Daidzein + H2O  (cytosol)
   Genes: EL213_RS15925 [WP_011191831.1]

23. thiomorpholine-3-carboxylate:NADP+ 5,6-oxidoreductase
   NADP+ + Thiomorpholine 3-carboxylate <=> 3,4-Dehydrothiomorpholine-3-carboxylate + H+ + NADPH  (cytosol)
   Genes: QZ51_RS14345

24. thiomorpholine-3-carboxylate:NAD+ 5,6-oxidoreductase
   NAD+ + Thiomorpholine 3-carboxylate <=> 3,4-Dehydrothiomorpholine-3-carboxylate + H+ + NADH  (cytosol)
   Genes: QZ51_RS14345

25. violaxanthin-neoxanthin isomerase (epoxide-opening)
   Violaxanthin <=> Neoxanthin  (cytosol)
   Genes: QZ51_RS11125 or QZ51_RS00610

26. violaxanthin-neoxanthin isomerase (epoxide-opening)
   9-cis-Neoxanthin <=> 9-cis-Violaxanthin  (cytosol)
   Genes: QZ51_RS00610 or QZ51_RS11125

Genes: WP_038822930.1, QZ51_RS11990, QZ51_RS07860, EL213_RS15925, aceF, QZ51_RS02435, WP_011192864.1, QZ51_RS05685, panB, QZ51_RS13015, EL213_RS06985, asd, QZ51_RS02825, WP_032466394.1, EL213_RS00785, QZ51_RS20855, WP_002210940.1, QZ51_RS14345, QZ51_RS11125, QZ51_RS00610

Subsystem: Flavonoid, isoflavonoid, and polyphenol metabolism